KBase model GCF_000348805.1: Thiamine metabolism
Organism: Blattabacterium cuenoti BPAA
5 reactions and 1 gene.
The model file names no subsystems; reactions are grouped by the subsystem or pathway that their identifiers have in BiGG, VMH, KEGG or MetaCyc, so a group may be only a fragment of its pathway.

- ATP + Thiamin ⇌ AMP + TPP + H+ in the cytosol. ATP:thiamine diphosphotransferase (EC 2.7.6.2), encoded by BPAA_RS00110.
- Pyruvate + H+ + Glyceraldehyde3-phosphate → CO2 + 1-deoxy-D-xylulose5-phosphate in the cytosol. 1-Deoxy-D-xylulose-5-phosphate pyruvate-lyase (carboxylating) (EC 2.2.1.7), no gene assigned.
- ATP + H+ + 4-Amino-5-phosphomethyl-2-methylpyrimidine → ADP + 4-Amino-2-methyl-5-diphosphomethylpyrimidine in the cytosol. ATP:4-amino-2-methyl-5-phosphomethylpyrimidine phosphotransferase (EC 2.7.4.7), no gene assigned.
- 4-Methyl-5--2-phosphoethyl-thiazole + 4-Amino-2-methyl-5-diphosphomethylpyrimidine → PPi + Thiamine phosphate in the cytosol. 2-methyl-4-amino-5-hydroxymethylpyrimidine-diphosphate:4-methyl-5-(2-phosphoethyl)-thiazole 2-methyl-4-aminopyridine-5-methenyltransferase (EC 2.5.1.3), no gene assigned.
- ATP + H+ + Thiamine phosphate → ADP + TPP in the cytosol. ATP:thiamin-phosphate phosphotransferase (EC 2.7.4.16), no gene assigned.